One subsystem of Path2Models BMID000000142341, a genome-scale metabolic model of Escherichia coli OR:K5:H- (strain ABU 83972): 33 reactions and 64 genes.
The model assigns no subsystems; reactions are grouped by the KEGG pathway of their KEGG reaction, so a group may be only a fragment of its pathway. Arrows are two-way because the pipeline did not curate directions.

- H2O + L-glutamine zwitterion + 5-phosphoribosyl diphosphate <=> diphosphate(3-) + 5-phosphonato-D-ribosylaminium(1-) + L-glutamate in the intracellular. 5-phosphoribosylamine:diphosphate phospho-alpha-D-ribosyltransferase (glutamate-amidating) (EC 2.4.2.14), encoded by ECABU_c26440 or MetaCyc_GI9N_2572_MONOMER.
- H2O + 2 ATP + L-glutamine zwitterion + bicarbonate <=> 2 H(+) + carbamoyl phosphate(2-) + 2 ADP + L-glutamate + phosphate in the intracellular. hydrogen-carbonate:L-glutamine amido-ligase (ADP-forming, carbamate-phosphorylating) (EC 6.3.5.5), encoded by ECABU_c00360 or ECABU_c00370 or MetaCyc_GI9N_32_MONOMER or MetaCyc_GI9N_33_MONOMER.
- H(+) + N-carbamoyl-L-aspartate(2-) + phosphate <=> carbamoyl phosphate(2-) + L-aspartate(1-) in the intracellular. carbamoyl-phosphate:L-aspartate carbamoyltransferase (EC 2.1.3.2), encoded by ECABU_c48110 or ECABU_c48120 or MetaCyc_GI9N_3065_MONOMER or MetaCyc_GI9N_4678_MONOMER or MetaCyc_GI9N_4679_MONOMER.
- H(+) + IMP(2-) + L-aspartate(1-) + GTP <=> 2 H(+) + GDP(2-) + N(6)-(1,2-dicarboxylatoethyl)-AMP(4-) + phosphate in the intracellular. IMP:L-aspartate ligase (GDP-forming) (EC 6.3.4.4), encoded by ECABU_c47350 or MetaCyc_GI9N_4606_MONOMER.
- AMP + fumarate(2-) <=> N(6)-(1,2-dicarboxylatoethyl)-AMP(4-) in the intracellular. N6-(1,2-dicarboxyethyl)AMP AMP-lyase (fumarate-forming) (EC 4.3.2.2), encoded by ECABU_c13450 or MetaCyc_GI9N_1318_MONOMER.
- H(+) + diphosphate(3-) + AMP + L-asparagine zwitterion <=> NH4(+) + ATP + L-aspartate(1-) in the intracellular. L-aspartate:ammonia ligase (AMP-forming) (EC 6.3.1.1, 6.3.5.4), encoded by ECABU_c42290 or ECABU_c07190 or ECABU_c20260 or ECABU_c32440 or MetaCyc_GI9N_699_MONOMER or MetaCyc_GI9N_4114_MONOMER.
- H2O + ATP + L-glutamine zwitterion + L-aspartate(1-) <=> H(+) + diphosphate(3-) + AMP + L-asparagine zwitterion + L-glutamate in the intracellular. L-aspartate:L-glutamine amido-ligase (AMP-forming) (EC 6.3.5.4), encoded by ECABU_c07190 or ECABU_c20260 or ECABU_c32440 or ECABU_c42290 or ECABU_c36270 or ECABU_c36280 or MetaCyc_GI9N_699_MONOMER.
- NH4(+) + L-aspartate(1-) <=> L-asparagine zwitterion + H2O in the intracellular. L-Asparagine amidohydrolase (EC 3.5.1.1, 3.5.1.38, 3.5.5.4), encoded by ECABU_c20260 or ECABU_c32440 or ECABU_c07190 or ECABU_c42290 or MetaCyc_GI9N_850_MONOMER or MetaCyc_GI9N_1978_MONOMER or MetaCyc_GI9N_3157_MONOMER.
- pyruvate + L-glutamate <=> 2-oxoglutarate + L-alanine zwitterion in the intracellular. L-Alanine:2-oxoglutarate aminotransferase (EC 2.6.1.2), encoded by ECABU_c26220.
- H(+) + 2-oxoglutarate + L-glutamine zwitterion + NADPH <=> NADP(+) + 2 L-glutamate in the intracellular. L-Glutamate:NADP+ oxidoreductase (transaminating) (EC 1.4.1.13), encoded by ECABU_c36270 or ECABU_c36280 or ECABU_c20180 or ECABU_c07190 or MetaCyc_GI9N_3527_MONOMER or MetaCyc_GI9N_3528_MONOMER.
- H(+) + NADH(2-) + 2-oxoglutarate + L-glutamine zwitterion <=> NAD(+) + 2 L-glutamate in the intracellular. L-glutamate:NAD+ oxidoreductase (transaminating) (EC 1.4.1.14), encoded by ECABU_c36270 or ECABU_c36280 or ECABU_c20180 or ECABU_c07190.
- H2O + NADP(+) + L-glutamate <=> H(+) + NH4(+) + 2-oxoglutarate + NADPH in the intracellular. L-Glutamate:NADP+ oxidoreductase (deaminating) (EC 1.4.1.13, 1.4.1.2, 1.4.1.3, 1.4.1.4), encoded by ECABU_c20180 or ECABU_c36270 or ECABU_c36280 or MetaCyc_GI9N_1970_MONOMER or MetaCyc_GI9N_3527_MONOMER or MetaCyc_GI9N_3528_MONOMER.
- 4-oxobutanoate + L-glutamate <=> 4-aminobutanoate + 2-oxoglutarate in the intracellular. 4-aminobutanoate:2-oxoglutarate aminotransferase (EC 2.6.1.19), encoded by ECABU_c29250 or MetaCyc_GI9N_2845_MONOMER.
- H(+) + L-glutamate <=> CO(2) + 4-aminobutanoate in the intracellular. L-glutamate 1-carboxy-lyase (4-aminobutanoate-forming) (EC 4.1.1.15, 4.1.1.19), encoded by ECABU_c17260 or ECABU_c39560 or MetaCyc_GI9N_1689_MONOMER or MetaCyc_GI9N_3849_MONOMER.
- 4-oxobutanoate + L-alanine zwitterion <=> 4-aminobutanoate + pyruvate in the intracellular. 4-aminobutyrate transaminase (pyruvate dependent) (EC 2.6.1.-, 2.6.1.96), encoded by ECABU_c29250.
- pyruvate + glycine <=> L-alanine zwitterion + glyoxylate in the intracellular. L-Alanine:glyoxylate aminotransferase (EC 2.6.1.44), encoded by ECABU_c26220.
- H2O + L-alanine zwitterion + NAD(+) <=> H(+) + NADH(2-) + NH4(+) + pyruvate in the intracellular. L-Alanine:NAD+ oxidoreductase (deaminating) (EC 1.4.1.1), encoded by ECABU_c26220.
- 2 H(+) + NADH(2-) + succinate(2-) <=> 4-oxobutanoate + H2O + NAD(+) in the intracellular. Succinate-semialdehyde:NAD+ oxidoreductase (EC 1.2.1.16, 1.2.1.24), encoded by ECABU_c29240 or MetaCyc_GI9N_2844_MONOMER.
- 2 H2O + (S)-1-pyrroline-5-carboxylate + NAD(+) <=> H(+) + NADH(2-) + L-glutamate in the intracellular. (S)-1-pyrroline-5-carboxylate:NAD+ oxidoreductase (EC 1.5.1.-, 1.5.1.12), encoded by ECABU_c10410.
- H(+) + L-glutamine zwitterion + ADP + phosphate <=> NH4(+) + ATP + L-glutamate in the intracellular. L-Glutamate:ammonia ligase (ADP-forming) (EC 6.3.1.2), encoded by ECABU_c43740 or ECABU_c05700 or ECABU_c17510 or MetaCyc_GI9N_4259_MONOMER.
- H2O + L-glutamine zwitterion <=> NH4(+) + L-glutamate in the intracellular. L-Glutamine amidohydrolase (EC 1.4.1.13, 1.4.7.1, 3.5.1.2, 3.5.1.38, 4.3.3.6, 6.3.5.4, 6.3.5.5), encoded by ECABU_c05700 or ECABU_c17510 or ECABU_c43740 or MetaCyc_GI9N_557_MONOMER or MetaCyc_GI9N_32_MONOMER or MetaCyc_GI9N_33_MONOMER or MetaCyc_GI9N_699_MONOMER or MetaCyc_GI9N_1714_MONOMER or MetaCyc_GI9N_3527_MONOMER or MetaCyc_GI9N_3528_MONOMER.
- 2 H2O + (S)-1-pyrroline-5-carboxylate + NADP(+) <=> H(+) + NADPH + L-glutamate in the intracellular. (S)-1-pyrroline-5-carboxylate:NADP+ oxidoreductase (EC 1.5.1.12), encoded by ECABU_c10410.
- L-glutamine zwitterion + beta-D-fructofuranose 6-phosphate(2-) <=> 2-ammonio-2-deoxy-D-glucopyranose 6-phosphate(1-) + L-glutamate in the intracellular. L-glutamine:D-fructose-6-phosphate isomerase (deaminating) (EC 2.6.1.16), encoded by ECABU_c42120 or ECABU_c07230 or ECABU_c13340 or MetaCyc_GI9N_4099_MONOMER.
- H2O + NAD(+) + L-glutamate <=> H(+) + NADH(2-) + NH4(+) + 2-oxoglutarate in the intracellular. L-glutamate:NAD+ oxidoreductase (deaminating) (EC 1.4.1.2, 1.4.1.3, 1.4.1.4), encoded by ECABU_c20180 or ECABU_c36270 or ECABU_c36280.
- oxaloacetate + L-glutamate <=> 2-oxoglutarate + L-aspartate(1-) in the intracellular. L-Aspartate:2-oxoglutarate aminotransferase (EC 2.6.1.1), encoded by ECABU_c26220 or MetaCyc_GI9N_947_MONOMER.
- H2O + dioxygen + L-aspartate(1-) <=> NH4(+) + hydrogen peroxide + oxaloacetate in the intracellular. L-Aspartic acid:oxygen oxidoreductase (deaminating) (EC 1.4.3.15, 1.4.3.16, 1.4.3.2), encoded by ECABU_c28760.
- NH4(+) + fumarate(2-) <=> L-aspartate(1-) in the intracellular. L-Aspartate ammonia-lyase (EC 3.5.1.38, 4.3.1.1), encoded by ECABU_c46940 or MetaCyc_GI9N_4568_MONOMER.
- H(+) + diphosphate(3-) + AMP + (N(omega)-L-arginino)succinate(1-) <=> L-citrulline zwitterion + ATP + L-aspartate(1-) in the intracellular. L-Citrulline:L-aspartate ligase (AMP-forming) (EC 6.3.4.5), encoded by ECABU_c35840 or MetaCyc_GI9N_3488_MONOMER.
- pyruvate + L-aspartate(1-) <=> L-alanine zwitterion + oxaloacetate in the intracellular. L-alanine:oxaloacetate aminotransferase (EC 2.6.1.12), encoded by ECABU_c26220.
- D-aspartate(1-) <=> L-aspartate(1-) in the intracellular. aspartate racemase (EC 5.1.1.13), encoded by MetaCyc_GI9N_3052_MONOMER.
- 3 H(+) + carbamoyl phosphate(2-) + 2 ADP + phosphate <=> CO(2) + NH4(+) + H2O + 2 ATP in the intracellular. Carbon-dioxide:ammonia ligase (ADP-forming,carbamate-phosphorylating) (EC 6.3.4.16), encoded by ECABU_c04190 or ECABU_c06000 or ECABU_c31550 or ECABU_c43230 or ECABU_c48160.
- 2 H(+) + succinate(2-) + NADPH <=> 4-oxobutanoate + H2O + NADP(+) in the intracellular. Succinate-semialdehyde:NADP+ oxidoreductase (EC 1.2.1.16, 1.2.1.79), encoded by ECABU_c29240 or MetaCyc_GI9N_2844_MONOMER.
- L-argininium(1+) + fumarate(2-) <=> (N(omega)-L-arginino)succinate(1-) in the intracellular. 2-(Nomega-L-arginino)succinate arginine-lyase (fumarate-forming) (EC 4.3.2.1), encoded by ECABU_c44710 or MetaCyc_GI9N_4354_MONOMER.

Subsystem: Alanine, aspartate and glutamate metabolism